Vitamin B6 metabolism in Actinoplanes sp. (strain ATCC 31044 / CBS 674.73 / SE50/110)
Subsystem of Path2Models BMID000000142393, a genome-scale metabolic model of Actinoplanes sp. (strain ATCC 31044 / CBS 674.73 / SE50/110). It holds 14 reactions and 10 genes.
The model assigns no subsystems; reactions are grouped by the KEGG pathway of their KEGG reaction, so a group may be only a fragment of its pathway. Arrows are two-way because the pipeline did not curate directions.

- H2O + pyridoxamine 5'-phosphate(1-) + dioxygen <-> NH4(+) + pyridoxal 5'-phosphate + hydrogen peroxide in the intracellular. Pyridoxamine-5'-phosphate:oxygen oxidoreductase (deaminating) (EC 1.4.3.5), encoded by ACPL_1809 or ACPL_2122 or ACPL_550.
- H2O + dioxygen + pyridoxaminium(1+) <-> NH4(+) + hydrogen peroxide + pyridoxal in the intracellular. Pyridoxamine:oxygen oxidoreductase (deaminating) (EC 1.4.3.5), encoded by ACPL_1809 or ACPL_2122 or ACPL_550.
- H(+) + pyridoxal 5'-phosphate + ADP <-> ATP + pyridoxal in the intracellular. ATP:pyridoxal 5'-phosphotransferase (EC 2.7.1.35), encoded by ACPL_3293.
- dioxygen + pyridoxine <-> hydrogen peroxide + pyridoxal in the intracellular. Pyridoxine:oxygen oxidoreductase (deaminating) (EC 1.1.3.12, 1.4.3.5), encoded by ACPL_1809 or ACPL_2122 or ACPL_550.
- H(+) + pyridoxal + NADPH <-> pyridoxine + NADP(+) in the intracellular. Pyridoxine:NADP+ 4-oxidoreductase (EC 1.1.1.65), encoded by ACPL_1809 or ACPL_2122 or ACPL_550.
- H(+) + pyridoxine 5'-phosphate(2-) + ADP <-> ATP + pyridoxine in the intracellular. ATP:pyridoxine 5'-phosphotransferase (EC 2.7.1.-, 2.7.1.35), encoded by ACPL_3293.
- H2O + pyridoxine 5'-phosphate(2-) <-> pyridoxine + phosphate in the intracellular. pyridoxine-5'-phosphate phosphohydrolase (EC 3.1.3.74), encoded by ACPL_3293.
- pyridoxal + phosphate <-> pyridoxal 5'-phosphate + H2O in the intracellular. pyridoxal-5'-phosphate phosphohydrolase (EC 3.1.3.74), encoded by ACPL_3293.
- H(+) + pyridoxal 5'-phosphate + 3 H2O + L-glutamate + phosphate <-> D-ribulose 5-phosphate(2-) + L-glutamine zwitterion + D-glyceraldehyde 3-phosphate in the intracellular. Pyridoxal 5-phosphate synthase (EC 4.3.3.6), encoded by ACPL_6542 or ACPL_6543.
- dioxygen + pyridoxine 5'-phosphate(2-) <-> pyridoxal 5'-phosphate + hydrogen peroxide in the intracellular. Pyridoxine 5-phosphate:oxygen oxidoreductase (EC 1.4.3.5), encoded by ACPL_1809 or ACPL_2122 or ACPL_550.
- H(+) + pyridoxamine 5'-phosphate(1-) + ADP <-> ATP + pyridoxaminium(1+) in the intracellular. ATP:pyridoxal 5'-phosphotransferase (EC 2.7.1.35), encoded by ACPL_3293.
- H2O + pyridoxamine 5'-phosphate(1-) <-> pyridoxaminium(1+) + phosphate in the intracellular. pyridoxamine-5'-phosphate phosphohydrolase (EC 3.1.3.74), encoded by ACPL_3293.
- H2O + 4-(phosphonooxy)-L-threonine <-> 4-hydroxy-L-threonine + phosphate in the intracellular. O-Phospho-4-hydroxy-L-threonine phospho-lyase (adding water) (EC 4.2.3.1), encoded by ACPL_3844 or ACPL_7475 or ACPL_7989.
- 2-oxoglutarate + 4-(phosphonooxy)-L-threonine <-> (R)-3-hydroxy-2-oxo-4-(phosphonatoooxy)butanoate + L-glutamate in the intracellular. O-Phospho-4-hydroxy-L-threonine:2-oxoglutarate aminotransferase (EC 2.6.1.52), encoded by ACPL_548.